Fatty acid biosynthesis in Streptococcus agalactiae GB00264
Subsystem of AGORA2 Streptococcus agalactiae GB00264, a genome-scale metabolic model of Streptococcus agalactiae GB00264, version 2.01. It holds 3 reactions and 1 gene.

- 3-Hydroxy-OPC4-CoA + NAD+ <=> 3-Oxo-OPC4-CoA + H+ + NADH in the cytosol. 3-Hydroxy-OPC4-CoA :NAD+ Oxidoreductase, encoded by SAG0322_RS114050.
- 3-Hydroxy-OPC6-CoA + NAD+ <=> 3-Oxo-OPC6-CoA + H+ + NADH in the cytosol. 3-Hydroxy-OPC6-CoA:NAD+ Oxidoreductase, encoded by SAG0322_RS114050.
- 3-Hydroxy-OPC8-CoA + NAD+ <=> 3-Oxo-OPC8-CoA + H+ + NADH in the cytosol. 3-Hydroxy-OPC8-CoA:NAD+ Oxidoreductase, encoded by SAG0322_RS114050.